ECO_iJO1366 (wbryant/incognito): Lipopolysaccharide Biosynthesis / Recycling
Organism: Escherichia coli str. K-12 substr. MG1655
71 reactions and 56 genes.

reaction | equation | compartment | EC | gene rule | PMID
ECAtpp: enterobacterial common antigen transferase (flippase, cytoplasm to periplasm) | Undecaprenyl-diphospho N-acetylglucosamine-N-acetylmannosaminuronate-N-acetamido-4,6-dideoxy-D-galactose [cytoplasm] => Undecaprenyl-diphospho N-acetylglucosamine-N-acetylmannosaminuronate-N-acetamido-4,6-dideoxy-D-galactose [periplasm] | several | - | wzxE | -
ECAP1pp: enterobacterial common antigen polymerase (periplasm) | 2 Undecaprenyl-diphospho N-acetylglucosamine-N-acetylmannosaminuronate-N-acetamido-4,6-dideoxy-D-galactose => (enterobacterial common antigen)x2 undecaprenyl-diphosphate + H+ + Undecaprenyl diphosphate | periplasm | - | wzyE and wzzE | -
ECAP2pp: enterobacterial common antigen polymerase (periplasm) | (enterobacterial common antigen)x2 undecaprenyl-diphosphate + Undecaprenyl-diphospho N-acetylglucosamine-N-acetylmannosaminuronate-N-acetamido-4,6-dideoxy-D-galactose => (enterobacterial common antigen)x3 undecaprenyl-diphosphate + H+ + Undecaprenyl diphosphate | periplasm | - | wzyE and wzzE | -
ECAP3pp: enterobacterial common antigen polymerase (periplasm) | (enterobacterial common antigen)x3 undecaprenyl-diphosphate + Undecaprenyl-diphospho N-acetylglucosamine-N-acetylmannosaminuronate-N-acetamido-4,6-dideoxy-D-galactose => (enterobacterial common antigen)x4 undecaprenyl-diphosphate + H+ + Undecaprenyl diphosphate | periplasm | - | wzyE and wzzE | -
ECA4OALpp: enterobacterial common antigen (x4) O-antigen ligase (periplasm) | core oligosaccharide lipid A + (enterobacterial common antigen)x4 undecaprenyl-diphosphate => (enterobacterial common antigen)x4 core oligosaccharide lipid A + H+ + Undecaprenyl diphosphate | periplasm | - | waaL | -
ECA4COLIPAabctex: enterobacterial common antigen (x4) core oligosaccharide lipid A transport via ABC system (periplasm to extracellular) | ATP [cytoplasm] + H2O [cytoplasm] + (enterobacterial common antigen)x4 core oligosaccharide lipid A [periplasm] => ADP [cytoplasm] + H+ [cytoplasm] + Phosphate [cytoplasm] + (enterobacterial common antigen)x4 core oligosaccharide lipid A [extracellular] | several | - | lptA and lptB and lptC and lptF and lptG | -
COLIPAKpp: Lipid A core kinase (periplasm) | core oligosaccharide lipid A + Undecaprenyl diphosphate => core oligosaccharide lipid A diphosphate + Undecaprenyl phosphate | periplasm | - | lpxT | -
COLIPAPabctex: core oligosaccharide lipid A diphosphate transport via ABC system (periplasm to extracellular) | ATP [cytoplasm] + H2O [cytoplasm] + core oligosaccharide lipid A diphosphate [periplasm] => ADP [cytoplasm] + H+ [cytoplasm] + Phosphate [cytoplasm] + core oligosaccharide lipid A diphosphate [extracellular] | several | - | lptA and lptB and lptC and lptF and lptG | -
UDCPPtppi: undecaprenyl phosphate transport (cytoplasm to periplasm) | Undecaprenyl phosphate [periplasm] => Undecaprenyl phosphate [cytoplasm] | several | - | - | -
UPLA4FNT: undecaprenyl phosphate-L-Ara4FN transferase | Undecaprenyl phosphate + uridine 5''-diphospho-{beta}-4-deoxy-4-formamido-L-arabinose => undecaprenyl phosphate-4-amino-4-formyl-L-arabinose + UDP | cytoplasm | - | arnC | -
UPLA4FNF: undecaprenyl phosphate-L-Ara4FN formylase | H2O + undecaprenyl phosphate-4-amino-4-formyl-L-arabinose => Formate + undecaprenyl phosphate-4-amino-4-deoxy-L-arabinose | cytoplasm | - | arnD | -
ULA4Ntppi: transport (cytoplasm to periplasm) | undecaprenyl phosphate-4-amino-4-deoxy-L-arabinose [cytoplasm] => undecaprenyl phosphate-4-amino-4-deoxy-L-arabinose [periplasm] | several | - | arnE and arnF | -
LA4NTpp: 4-amino-4-deoxy-L-arabinotransferase (LPS lipid A modification, periplasmic face of membrane)) | core oligosaccharide lipid A + undecaprenyl phosphate-4-amino-4-deoxy-L-arabinose => 4-Amino-4-deoxy-L-arabinose modified core oligosaccharide lipid A + Undecaprenyl phosphate | periplasm | - | arnT | -
ACOLIPAabctex: arabinose modified core oligosaccharide lipid A transport via ABC system (periplasm to extracellular) | ATP [cytoplasm] + H2O [cytoplasm] + 4-Amino-4-deoxy-L-arabinose modified core oligosaccharide lipid A [periplasm] => ADP [cytoplasm] + H+ [cytoplasm] + Phosphate [cytoplasm] + 4-Amino-4-deoxy-L-arabinose modified core oligosaccharide lipid A [extracellular] | several | - | lptA and lptB and lptC and lptF and lptG | -
K2L4Aabctex: KDO(2)-lipid IV A transport via ABC system (periplasm to extracellular) | ATP [cytoplasm] + H2O [cytoplasm] + KDO(2)-lipid IV(A) [periplasm] => ADP [cytoplasm] + H+ [cytoplasm] + Phosphate [cytoplasm] + KDO(2)-lipid IV(A) [extracellular] | several | - | lptA and lptB and lptC and lptF and lptG | -
KDOPS: 3-deoxy -D-manno-octulosonic -acid 8-phosphate synthase | D-Arabinose 5-phosphate + H2O + Phosphoenolpyruvate => 3-Deoxy-D-manno-octulosonate 8-phosphate + Phosphate | cytoplasm | 4.1.2.16 | kdsA | -
KDOPP: 3-deoxy-manno-octulosonate-8-phosphatase | H2O + 3-Deoxy-D-manno-octulosonate 8-phosphate => 3-Deoxy-D-manno-2-octulosonate + Phosphate | cytoplasm | 3.1.3.45 | kdsC | -
KDOCT2: 3-deoxy-manno-octulosonate cytidylyltransferase | CTP + 3-Deoxy-D-manno-2-octulosonate => CMP-3-deoxy-D-manno-octulosonate + Diphosphate | cytoplasm | 2.7.7.38 | kdsB | -
MOAT: 3-deoxy-D-manno-octulosonic acid transferase | CMP-3-deoxy-D-manno-octulosonate + 2,3,2'3'-Tetrakis(beta-hydroxymyristoyl)-D-glucosaminyl-1,6-beta-D-glucosamine 1,4'-bisphosphate => CMP + H+ + KDO-lipid IV(A) | cytoplasm | 2.4.99.12 | waaA | -
MOAT2: 3-deoxy-D-manno-octulosonic acid transferase | CMP-3-deoxy-D-manno-octulosonate + KDO-lipid IV(A) => CMP + H+ + KDO(2)-lipid IV(A) | cytoplasm | 2.4.99.13 | waaA | -
EDTXS1: Endotoxin Synthesis (lauroyl transferase) | Dodecanoyl-ACP (n-C12:0ACP) + KDO(2)-lipid IV(A) => acyl carrier protein + KDO(2)-lipid IV(A) with laurate | cytoplasm | 2.3.1.241 | lpxL | -
UAGAAT: UDP-N-acetylglucosamine acyltransferase | (R)-3-Hydroxytetradecanoyl-[acyl-carrier protein] + UDP-N-acetyl-D-glucosamine <=> acyl carrier protein + UDP-3-O-(3-hydroxytetradecanoyl)-N-acetylglucosamine | cytoplasm | 2.3.1.129 | acpP and lpxA | -
UHGADA: UDP-3-O-acetylglucosamine deacetylase | H2O + UDP-3-O-(3-hydroxytetradecanoyl)-N-acetylglucosamine => Acetate + UDP-3-O-(3-hydroxytetradecanoyl)-D-glucosamine | cytoplasm | 3.5.1.108 | lpxC | -
U23GAAT: UDP-3-O-(3-hydroxymyristoyl)glucosamine acyltransferase | (R)-3-Hydroxytetradecanoyl-[acyl-carrier protein] + UDP-3-O-(3-hydroxytetradecanoyl)-D-glucosamine => acyl carrier protein + H+ + UDP-2,3-bis(3-hydroxytetradecanoyl)glucosamine | cytoplasm | 2.3.1.191 | lpxD | -
LPADSS: Lipid A disaccaride synthase | 2,3-Bis(3-hydroxytetradecanoyl)-beta-D-glucosaminyl 1-phosphate + UDP-2,3-bis(3-hydroxytetradecanoyl)glucosamine => H+ + Lipid A Disaccharide + UDP | cytoplasm | 2.4.1.182 | lpxB | -
TDSK: Tetraacyldisaccharide 4'kinase | ATP + Lipid A Disaccharide => ADP + H+ + 2,3,2'3'-Tetrakis(beta-hydroxymyristoyl)-D-glucosaminyl-1,6-beta-D-glucosamine 1,4'-bisphosphate | cytoplasm | 2.7.1.130 | lpxK | -
USHD: UDP-sugar hydrolase | H2O + UDP-2,3-bis(3-hydroxytetradecanoyl)glucosamine => 2 H+ + 2,3-Bis(3-hydroxytetradecanoyl)-beta-D-glucosaminyl 1-phosphate + UMP | cytoplasm | 3.6.1.54 | lpxH | -
EDTXS2: Endotoxin Synthesis (myristoyl transferase) | KDO(2)-lipid IV(A) with laurate + Myristoyl-ACP (n-C14:0ACP) => acyl carrier protein + KDO(2)-lipid (A) | cytoplasm | 2.3.1.243 | lpxM | -
HEPT1: heptosyltransferase I (LPS core synthesis) | ADP-L-glycero-D-manno-heptose + KDO(2)-lipid (A) => ADP + H+ + heptosyl-kdo2-lipidA | cytoplasm | 2.4 | waaC | -
HEPT2: heptosyltransferase II (LPS core synthesis) | ADP-L-glycero-D-manno-heptose + heptosyl-kdo2-lipidA => ADP + H+ + heptosyl-heptosyl-kdo2-lipidA | cytoplasm | 2 | waaF | -
HEPK1: LPS heptose kinase I (LPS core synthesis) | ATP + heptosyl-heptosyl-kdo2-lipidA => ADP + H+ + phospho-heptosyl-heptosyl-kdo2-lipidA | cytoplasm | - | waaP | -
HEPT3: heptosyltransferase III (LPS core synthesis) | ADP-L-glycero-D-manno-heptose + phospho-heptosyl-heptosyl-kdo2-lipidA => ADP + H+ + heptosyl-phospho-heptosyl-heptosyl-kdo2-lipidA | cytoplasm | - | waaQ | -
HEPK2: LPS heptose kinase II (LPS core synthesis) | ATP + heptosyl-phospho-heptosyl-heptosyl-kdo2-lipidA => ADP + H+ + phospho-heptosyl-phospho-heptosyl-heptosyl-kdo2-lipidA | cytoplasm | - | waaY | -
MOAT3C: 3-deoxy-D-manno-octulosonic acid transferase III (LPS core biosynthesis) | CMP-3-deoxy-D-manno-octulosonate + phospho-heptosyl-phospho-heptosyl-heptosyl-kdo2-lipidA => CMP + H+ + kdo-phospho-heptosyl-phospho-heptosyl-heptosyl-kdo2-lipidA | cytoplasm | - | waaZ | -
RHAT1: rhamnosyltransferase I (LPS core biosynthesis) | dTDP-L-rhamnose + kdo-phospho-heptosyl-phospho-heptosyl-heptosyl-kdo2-lipidA => dTDP + H+ + inner core oligosaccharide lipid A (E coli) | cytoplasm | - | waaS | -
GLCTR1: glucosyltransferase I (LPS core synthesis) | inner core oligosaccharide lipid A (E coli) + UDPglucose => glucosyl-inner core oligosaccharide lipid A + H+ + UDP | cytoplasm | - | waaG | -
GALT1: galactosyltransferase I (LPS core synthesis) | glucosyl-inner core oligosaccharide lipid A + UDPglucose => galactosyl-glucosyl-inner core oligosaccharide lipid A + H+ + UDP | cytoplasm | - | waaB | -
GLCTR2: glucosyltransferase II (LPS core synthesis) | galactosyl-glucosyl-inner core oligosaccharide lipid A + UDPglucose => glucosyl-galactosyl-glucosyl-inner core oligosaccharide lipid A + H+ + UDP | cytoplasm | - | waaO | -
GLCTR3: glucosyltransferase III (LPS core synthesis) | glucosyl-galactosyl-glucosyl-inner core oligosaccharide lipid A + UDPglucose => glucosyl-glucosyl-galactosyl-glucosyl-inner core oligosaccharide lipid A + H+ + UDP | cytoplasm | - | waaJ | -
HEPT4: heptosyltransferase IV (LPS core synthesis) | ADP-L-glycero-D-manno-heptose + glucosyl-glucosyl-galactosyl-glucosyl-inner core oligosaccharide lipid A => ADP + core oligosaccharide lipid A + H+ | cytoplasm | 2.4.1.56 | waaU | -
COLIPAabcpp: core oligosaccharide lipid A transport via ABC system (periplasm) | ATP [cytoplasm] + core oligosaccharide lipid A [cytoplasm] + H2O [cytoplasm] => ADP [cytoplasm] + H+ [cytoplasm] + Phosphate [cytoplasm] + core oligosaccharide lipid A [periplasm] | several | - | msbA | -
COLIPAabctex: core oligosaccharide lipid A transport via ABC system (periplasm to extracellular) | ATP [cytoplasm] + H2O [cytoplasm] + core oligosaccharide lipid A [periplasm] => ADP [cytoplasm] + H+ [cytoplasm] + Phosphate [cytoplasm] + core oligosaccharide lipid A [extracellular] | several | - | lptA and lptB and lptC and lptF and lptG | -
LIPAHT2ex: core oligosaccharide lipid A:hexadecanoate transferase (n-C16:0) (extracellular membrane) | core oligosaccharide lipid A + H+ + Hexadecanoate (n-C16:0) => H2O + hepta-acylated core oligosaccharide lipid A (E. coli) | extracellular | - | pagP | -
O16A4Lpp: O16 anitgen (x4) ligase (periplasm) | core oligosaccharide lipid A + (O16 antigen)x4 undecaprenyl diphosphate => H+ + (O16 antigen)x4 core oligosaccharide lipid A + Undecaprenyl diphosphate | periplasm | - | waaL | -
O16A4COLIPAabctex: O16 antigen (x4) core oligosaccharide lipid A transport via ABC system (periplasm to extracellular) | ATP [cytoplasm] + H2O [cytoplasm] + (O16 antigen)x4 core oligosaccharide lipid A [periplasm] => ADP [cytoplasm] + H+ [cytoplasm] + Phosphate [cytoplasm] + (O16 antigen)x4 core oligosaccharide lipid A [extracellular] | several | - | lptA and lptB and lptC and lptF and lptG | -
LIPAabcpp: lipid A transport via ABC system (periplasm) | ATP [cytoplasm] + H2O [cytoplasm] + KDO(2)-lipid (A) [cytoplasm] => ADP [cytoplasm] + H+ [cytoplasm] + Phosphate [cytoplasm] + KDO(2)-lipid (A) [periplasm] | several | - | msbA | -
LIPAabctex: lipid A transport via ABC system (periplasm to extracellular) | ATP [cytoplasm] + H2O [cytoplasm] + KDO(2)-lipid (A) [periplasm] => ADP [cytoplasm] + H+ [cytoplasm] + Phosphate [cytoplasm] + KDO(2)-lipid (A) [extracellular] | several | - | lptA and lptB and lptC and lptF and lptG | -
LIPAHTex: Lipid A:hexadecanoate transferase (n-C16:0) (extracellular membrane) | H+ + Hexadecanoate (n-C16:0) + KDO(2)-lipid (A) => H2O + hepta-acylated KDO(2)-lipid (A) | extracellular | - | pagP | -
PETNT161pp: phosphoethanolamine transferase (c-C16:1) | KDO(2)-lipid (A) + phosphatidylethanolamine (dihexadec-9enoyl, n-C16:1) => 1,2-Diacyl-sn-glycerol (dihexadec-9-enoyl, n-C16:1) + phosphoethanolamine KDO(2)-lipid (A) | periplasm | - | eptB | -
ENLIPAabctex: phosphoethanolamine lipid A transport via ABC system (periplasm to extracellular) | ATP [cytoplasm] + H2O [cytoplasm] + phosphoethanolamine KDO(2)-lipid (A) [periplasm] => ADP [cytoplasm] + H+ [cytoplasm] + Phosphate [cytoplasm] + phosphoethanolamine KDO(2)-lipid (A) [extracellular] | several | - | lptA and lptB and lptC and lptF and lptG | -
PETNT181pp: phosphoethanolamine transferase (c-C16:1) | KDO(2)-lipid (A) + phosphatidylethanolamine (dioctadec-11-enoyl, n-C18:1) => 1,2-Diacyl-sn-glycerol (dioctadec-11-enoyl, n-C18:1) + phosphoethanolamine KDO(2)-lipid (A) | periplasm | - | eptB | -
EDTXS3: Endotoxin Synthesis (palmitoleoyl ACP) | cis-hexadec-9-enoyl-[acyl-carrier protein] (n-C16:1) + KDO(2)-lipid IV(A) => acyl carrier protein + KDO(2)-lipid IV(A) with palmitoleoyl | cytoplasm | - | lpxP | -
EDTXS4: Endotoxin Synthesis (myristoyl transferase) | KDO(2)-lipid IV(A) with palmitoleoyl + Myristoyl-ACP (n-C14:0ACP) => acyl carrier protein + cold adapted KDO(2)-lipid (A) | cytoplasm | - | lpxM | -
LIPACabcpp: lipid (cold) A transport via ABC system (periplasm) | ATP [cytoplasm] + H2O [cytoplasm] + cold adapted KDO(2)-lipid (A) [cytoplasm] => ADP [cytoplasm] + H+ [cytoplasm] + Phosphate [cytoplasm] + cold adapted KDO(2)-lipid (A) [periplasm] | several | - | msbA | -
CLIPAabctex: cold lipid A transport via ABC system (periplasm to extracellular) | ATP [cytoplasm] + H2O [cytoplasm] + cold adapted KDO(2)-lipid (A) [periplasm] => ADP [cytoplasm] + H+ [cytoplasm] + Phosphate [cytoplasm] + cold adapted KDO(2)-lipid (A) [extracellular] | several | - | lptA and lptB and lptC and lptF and lptG | -
O16AT: rhamanosyl-N-acetylglucosamyl-undecaprenyl diphosphate O-acetyltransferase (LPS O16 antigen biosynthesis) | Acetyl-CoA + rhamanosyl-N-acetylglucosamyl-undecaprenyl diphosphate => O-acetyl-rhamanosyl-N-acetylglucosamyl-undecaprenyl diphosphate + CoA | cytoplasm | - | wbbJ | -
O16GLCT1: glucosyltransferase I (LPS O16 antigen biosynthesis) | O-acetyl-rhamanosyl-N-acetylglucosamyl-undecaprenyl diphosphate + UDPglucose => glucosyl-O-acetyl-rhamanosyl-N-acetylglucosamyl-undecaprenyl diphosphate + H+ + UDP | cytoplasm | - | wbbK | -
O16GALFT: galactofuranosyltransferase (LPS O16 antigen biosynthesis) | glucosyl-O-acetyl-rhamanosyl-N-acetylglucosamyl-undecaprenyl diphosphate + UDP-D-galacto-1,4-furanose => galactofuranosyl-glucosyl-O-acetyl-rhamanosyl-N-acetylglucosamyl-undecaprenyl diphosphate + H+ + UDP | cytoplasm | - | wbbI | -
O16GLCT2: glucosyltransferase II (LPS O16 antigen biosynthesis) | galactofuranosyl-glucosyl-O-acetyl-rhamanosyl-N-acetylglucosamyl-undecaprenyl diphosphate + UDPglucose => H+ + O16 antigen undecaprenyl diphosphate + UDP | cytoplasm | - | - | -
O16AUNDtpp: O16 antigen (flippase, cytoplasm to periplasm) | O16 antigen undecaprenyl diphosphate [cytoplasm] => O16 antigen undecaprenyl diphosphate [periplasm] | several | - | rfbX | -
O16AP1pp: O16 antigen polymerase (periplasm) | 2 O16 antigen undecaprenyl diphosphate => H+ + (O16 antigen)x2 undecaprenyl diphosphate + Undecaprenyl diphosphate | periplasm | - | wbbH and wzzB | -
O16AP2pp: O16 antigen polymerase (periplasm) | (O16 antigen)x2 undecaprenyl diphosphate + O16 antigen undecaprenyl diphosphate => H+ + (O16 antigen)x3 undecaprenyl diphosphate + Undecaprenyl diphosphate | periplasm | - | wbbH and wzzB | -
O16AP3pp: O16 antigen polymerase (periplasm) | (O16 antigen)x3 undecaprenyl diphosphate + O16 antigen undecaprenyl diphosphate => H+ + (O16 antigen)x4 undecaprenyl diphosphate + Undecaprenyl diphosphate | periplasm | - | wbbH and wzzB | -
S7PI: sedoheptulose 7-phosphate isomerase | Sedoheptulose 7-phosphate => D-Glycero-D-manno-heptose 7-phosphate | cytoplasm | 5.3.1.28 | gmhA | -
GMHEPK: D-glycero-D-manno-heptose 7-phosphate kinase | ATP + D-Glycero-D-manno-heptose 7-phosphate => ADP + D-Glycero-D-manno-heptose 1,7-bisphosphate + H+ | cytoplasm | - | hldE | -
GMHEPPA: D-glycero-D-manno-heptose 1,7-bisphosphate phosphatase | D-Glycero-D-manno-heptose 1,7-bisphosphate + H2O => D-Glycero-D-manno-heptose 1-phosphate + Phosphate | cytoplasm | - | gmhB | -
GMHEPAT: D-glycero-D-manno-hepose 1-phosphate adenyltransferase | ATP + D-Glycero-D-manno-heptose 1-phosphate + H+ => ADP-D-glycero-D-manno-heptose + Diphosphate | cytoplasm | 2.7.7.70 | hldE | -
AGMHE: ADP-D-glycero-D-manno-heptose epimerase | ADP-D-glycero-D-manno-heptose => ADP-L-glycero-D-manno-heptose | cytoplasm | 5.1.3.20 | rfaD | -
UDPGDC: UDP-glucuronate C-4'' decarboxylase | NAD+ + UDP-D-glucuronate => CO2 + NADH + UDP-4-keto-pyranose | cytoplasm | 1.1.1.305 | arnA | -
UDPKAAT: UDP-4''-ketopentose:UDP-4-amino-4-deoxy-L-arabinose aminotransferase | L-Glutamate + UDP-4-keto-pyranose <=> 2-Oxoglutarate + uridine 5''-diphospho-{beta}-4-deoxy-4-amino-L-arabinose | cytoplasm | 2.6.1.87 | arnB | -
ULA4NFT: UDP-L-Ara4N formyltransferase | 10-Formyltetrahydrofolate + uridine 5''-diphospho-{beta}-4-deoxy-4-amino-L-arabinose => H+ + 5,6,7,8-Tetrahydrofolate + uridine 5''-diphospho-{beta}-4-deoxy-4-formamido-L-arabinose | cytoplasm | 2.1.2.13 | arnA | -